A KEGG organism pathway
Organism: Microlunatus phosphovorus (Prokaryotes > Bacteria > Actinomycetota > Microlunatus)
Genes are placed on KEGG's reference pathway by orthology. The organism may not use every step.

## Reaction sequence 1
1. Nitrate => Nitrite. Nitrite + Acceptor + H2O <=> Nitrate + Reduced acceptor (R00798, EC 1.7.99.-). Catalysed by nitrate reductase / nitrite oxidoreductase, alpha subunit: narG (MLP_46640); nitrate reductase / nitrite oxidoreductase, beta subunit: narH (MLP_46650); assimilatory nitrate reductase catalytic subunit: MLP_35280; nitrate reductase gamma subunit: narI (MLP_46670).
2. Nitrite => Ammonia. Ammonia + 3 NAD+ + 2 H2O <=> Nitrite + 3 NADH + 3 H+ (R00787, EC 1.7.1.4). Catalysed by nitrite reductase [NAD(P)H] small subunit: MLP_35260; nitrite reductase [NAD(P)H] large subunit: MLP_35270. Alternatively: Ammonia + 3 NADP+ + 2 H2O <=> Nitrite + 3 NADPH + 3 H+ (R00789, EC 1.7.1.4). Catalysed by nitrite reductase [NAD(P)H] small subunit: MLP_35260; nitrite reductase [NAD(P)H] large subunit: MLP_35270.

## Reaction sequence 2 (genes listed for only part of it)
1. Nitrate => Nitrite. Reaction R00798 (narG, narH, MLP_35280, narI), as in step 1 of reaction sequence 1.
2. Nitrite => Nitric oxide. Nitric oxide + H2O + Ferricytochrome c <=> Nitrite + Ferrocytochrome c + H+ (R00783, EC 1.7.2.1). Catalysed by nitrite reductase (NO-forming): MLP_11520. Alternatively: Nitric oxide + H2O + Oxidized azurin <=> Nitrite + Reduced azurin + H+ (R00785, EC 1.7.2.1). Catalysed by nitrite reductase (NO-forming): MLP_11520.
3. Nitric oxide => Nitrous oxide. 2 Nitric oxide + 2 Ferrocytochrome c + 2 H+ <=> Nitrous oxide + 2 Ferricytochrome c + H2O (R00294, EC 1.7.2.5). Catalysed by nitric oxide reductase subunit B: MLP_45230.
4. Nitrous oxide => Nitrogen. Reaction R02804. No gene is listed for this step.

## Further reactions
* Nitrate => Nitrite. Nitrate + Hydroquinone <=> Nitrite + Quinone + H2O (R09497, EC 1.7.5.1). Catalysed by nitrate reductase / nitrite oxidoreductase, alpha subunit: narG; nitrate reductase / nitrite oxidoreductase, beta subunit: narH; nitrate reductase gamma subunit: narI.

Name of this pathway: Nitrogen cycle - Microlunatus phosphovorus
KEGG pathway mph01310
Class: Pathway map

This map is essentially the same as map00910 Nitrogen metabolism, but an emphasis here is how chemical compounds are transformed as a biogeochemical cycle and how different microorganisms are involved in specific transformation processes represented by KEGG module M numbers. They include: nitrogen fixation of converting atmospheric nitrogen to ammonia by diazotrophs, such as Rhizobium and Klebsiella, nitrification or oxidation of ammonia to nitrite and nitrate by denitrifying bacteria, such as Nitrosospira, denitrification or reduction of nitrate ultimately to molecular nitrogen by denitrifying bacteria, such as Pseudomonas, dissimilatory nitrate reduction from nitrate to ammonia by many bacteria including Enterobacteria, and annamox or anaerobic ammonium oxidation for conversion of nitrite and ammonium ion directly to molecular nitrogen by certain Planctomycetota. In the nitrogen cycle, eukaryotes are involved only in the energy-consuming assimilatory nitrate reduction. More details of organism groups responsible for each transformation step can be viewed from Taxonomy mapping.

## Modules complete in this genome
* Assimilatory nitrate reduction, nitrate => ammonia (M00531)
